A KEGG organism pathway
Organism: Desulfitobacterium metallireducens (Prokaryotes > Bacteria > Clostridia > Desulfitobacterium) (part 2 of 5)
The steps and any description are KEGG's general ones. This genome's genes are matched to them by orthology.

Reaction sequence 19
Step 2: D-4'-Phosphopantothenate <=> (R)-4'-Phosphopantothenoyl-L-cysteine. CTP + D-4'-Phosphopantothenate + L-Cysteine <=> CMP + Diphosphate + (R)-4'-Phosphopantothenoyl-L-cysteine (R04231, EC 6.3.2.5). Catalysed by phosphopantothenoylcysteine decarboxylase / phosphopantothenate---cysteine ligase: DESME_12010.
Step 3: (R)-4'-Phosphopantothenoyl-L-cysteine <=> Pantetheine 4'-phosphate. (R)-4'-Phosphopantothenoyl-L-cysteine <=> Pantetheine 4'-phosphate + CO2 (R03269, EC 4.1.1.36). Catalysed by phosphopantothenoylcysteine decarboxylase / phosphopantothenate---cysteine ligase: DESME_12010.
Step 4: Pantetheine 4'-phosphate <=> Dephospho-CoA. ATP + Pantetheine 4'-phosphate <=> Diphosphate + Dephospho-CoA (R03035, EC 2.7.7.3). Catalysed by pantetheine-phosphate adenylyltransferase: DESME_05355.
Step 5: Dephospho-CoA <=> CoA. ATP + Dephospho-CoA <=> ADP + CoA (R00130, EC 2.7.1.24). Catalysed by dephospho-CoA kinase: DESME_05460.

Reaction sequence 20
Step 1: IMP <=> N6-(1,2-Dicarboxyethyl)-AMP. GTP + IMP + L-Aspartate <=> GDP + Orthophosphate + N6-(1,2-Dicarboxyethyl)-AMP (R01135, EC 6.3.4.4). Catalysed by adenylosuccinate synthase: DESME_15740.
Step 2: N6-(1,2-Dicarboxyethyl)-AMP <=> AMP. N6-(1,2-Dicarboxyethyl)-AMP <=> Fumarate + AMP (R01083, EC 4.3.2.2). Catalysed by adenylosuccinate lyase: DESME_04480, DESME_15745.
Step 3: AMP <=> ADP. ATP + AMP <=> 2 ADP (R00127, EC 2.7.4.3). Catalysed by adenylate kinase: DESME_01555.
Step 4: ADP <=> ATP. ATP + NDP <=> ADP + Nucleoside triphosphate (R00331, EC 2.7.4.6). Catalysed by nucleoside-diphosphate kinase: DESME_00375.

Reaction sequence 21
Step 1: L-Arginine <=> Agmatine. L-Arginine <=> Agmatine + CO2 (R00566, EC 4.1.1.19). Catalysed by arginine decarboxylase: DESME_00595.
Step 2: Agmatine <=> Putrescine. Agmatine + H2O <=> Putrescine + Urea (R01157, EC 3.5.3.11). Catalysed by agmatinase: DESME_00515.
Step 3: New starting compound: S-Adenosyl-L-methionine <=> S-Adenosylmethioninamine. S-Adenosyl-L-methionine + H+ <=> S-Adenosylmethioninamine + CO2 (R00178, EC 4.1.1.50). Catalysed by S-adenosylmethionine decarboxylase: DESME_08075, DESME_09330.
Step 4: S-Adenosylmethioninamine + Putrescine <=> Spermidine. S-Adenosylmethioninamine + Putrescine <=> 5'-Methylthioadenosine + Spermidine (R01920, EC 2.5.1.16). Catalysed by spermidine synthase: DESME_00600.

Reaction sequence 22
Step 1: Tetrahydrofolate <=> 5,10-Methylenetetrahydrofolate. 5,10-Methylenetetrahydrofolate + Glycine + H2O <=> Tetrahydrofolate + L-Serine (R00945, EC 2.1.2.1). Catalysed by glycine hydroxymethyltransferase: glyA (DESME_15515).
Step 2: 5,10-Methylenetetrahydrofolate <=> 5,10-Methenyltetrahydrofolate. 5,10-Methylenetetrahydrofolate + NADP+ <=> 5,10-Methenyltetrahydrofolate + NADPH (R01220, EC 1.5.1.5). Catalysed by methylenetetrahydrofolate dehydrogenase (NADP+) / methenyltetrahydrofolate cyclohydrolase: DESME_10320.
Step 3: 5,10-Methenyltetrahydrofolate <=> 10-Formyltetrahydrofolate. 5,10-Methenyltetrahydrofolate + H2O <=> 10-Formyltetrahydrofolate + H+ (R01655, EC 3.5.4.9). Catalysed by methylenetetrahydrofolate dehydrogenase (NADP+) / methenyltetrahydrofolate cyclohydrolase: DESME_10320; methenyltetrahydrofolate cyclohydrolase: DESME_10315.
Step 4: 10-Formyltetrahydrofolate <=> Tetrahydrofolate. Tetrahydrofolate + Formate + ATP <=> ADP + Orthophosphate + 10-Formyltetrahydrofolate (R00943, EC 6.3.4.3). Catalysed by formate--tetrahydrofolate ligase: DESME_00390.

Reaction sequence 23
Step 1: Glycine + Lipoylprotein <=> [Protein]-S8-aminomethyldihydrolipoyllysine + CO2 (R03425, EC 1.4.4.2). Catalysed by glycine cleavage system P protein (glycine dehydrogenase) subunit 1: DESME_12215; glycine cleavage system P protein (glycine dehydrogenase) subunit 2: DESME_12210.
Step 2: [Protein]-S8-aminomethyldihydrolipoyllysine + Tetrahydrofolate <=> Dihydrolipoylprotein + 5,10-Methylenetetrahydrofolate + Ammonia (R04125, EC 2.1.2.10). Catalysed by glycine cleavage system T protein (aminomethyltransferase): DESME_12225.
Step 3: Dihydrolipoylprotein <=> Lipoylprotein. Dihydrolipoylprotein + NAD+ <=> Lipoylprotein + NADH + H+ (R03815, EC 1.8.1.4). Catalysed by dihydrolipoyl dehydrogenase: DESME_12430.
Step 4: From the substrate of step 2: Glycine + Tetrahydrofolate <=> Ammonia + 5,10-Methylenetetrahydrofolate. Glycine + Tetrahydrofolate + NAD+ <=> 5,10-Methylenetetrahydrofolate + Ammonia + CO2 + NADH + H+ (R01221, EC 1.4.1.27). Catalysed by glycine cleavage system P protein (glycine dehydrogenase) subunit 1: DESME_12215; glycine cleavage system P protein (glycine dehydrogenase) subunit 2: DESME_12210; dihydrolipoyl dehydrogenase: DESME_12430; glycine cleavage system T protein (aminomethyltransferase): DESME_12225; glycine cleavage system H protein: DESME_12220.

Reaction sequence 24
Step 1: 3-Methyl-2-oxobutanoic acid + Acetyl-CoA <=> alpha-Isopropylmalate. alpha-Isopropylmalate + CoA <=> Acetyl-CoA + 3-Methyl-2-oxobutanoic acid + H2O (R01213, EC 2.3.3.13). Catalysed by 2-isopropylmalate synthase: DESME_05740.
Step 2: alpha-Isopropylmalate => (2R,3S)-3-Isopropylmalate. alpha-Isopropylmalate <=> 2-Isopropylmaleate + H2O (R03968, EC 4.2.1.33). Catalysed by 3-isopropylmalate/(R)-2-methylmalate dehydratase large subunit: DESME_05745, DESME_08110; 3-isopropylmalate/(R)-2-methylmalate dehydratase small subunit: leuD (DESME_05750). Then: (2R,3S)-3-Isopropylmalate <=> 2-Isopropylmaleate + H2O (R04001, EC 4.2.1.33). Catalysed by 3-isopropylmalate/(R)-2-methylmalate dehydratase large subunit: DESME_05745, DESME_08110; 3-isopropylmalate/(R)-2-methylmalate dehydratase small subunit: leuD.
Step 3: (2R,3S)-3-Isopropylmalate <=> 4-Methyl-2-oxopentanoate. (2R,3S)-3-Isopropylmalate + NAD+ <=> (2S)-2-Isopropyl-3-oxosuccinate + NADH + H+ (R04426, EC 1.1.1.85). Catalysed by 3-isopropylmalate dehydrogenase: DESME_05755. Then: 4-Methyl-2-oxopentanoate + CO2 <=> (2S)-2-Isopropyl-3-oxosuccinate (R01652). Non-enzymatic.

Reaction sequence 25 (genes listed for only part of it)
Step 1: Pyruvate + Thiamin diphosphate => 2-(alpha-Hydroxyethyl)thiamine diphosphate. Pyruvate + Thiamin diphosphate <=> 2-(alpha-Hydroxyethyl)thiamine diphosphate + CO2 (R00014, EC 2.2.1.6). Catalysed by acetolactate synthase I/II/III large subunit: DESME_05725, DESME_10845; acetolactate synthase I/III small subunit: DESME_05730, DESME_10840.
Step 2: 2-(alpha-Hydroxyethyl)thiamine diphosphate + Enzyme N6-(lipoyl)lysine => [Dihydrolipoyllysine-residue acetyltransferase] S-acetyldihydrolipoyllysine + Thiamin diphosphate. Reaction R03270. No gene is listed for this step.
Step 3: [Dihydrolipoyllysine-residue acetyltransferase] S-acetyldihydrolipoyllysine => Acetyl-CoA + Enzyme N6-(dihydrolipoyl)lysine. Reaction R02569. No gene is listed for this step.
* Alternative to steps 1-3: Pyruvate <=> Acetyl-CoA. Pyruvate + CoA + NAD+ <=> Acetyl-CoA + CO2 + NADH + H+ (R00209, EC 1.2.1.104). Catalysed by dihydrolipoyl dehydrogenase: DESME_12430. Alternatively: 2 Reduced ferredoxin + Acetyl-CoA + CO2 + 2 H+ <=> 2 Oxidized ferredoxin + Pyruvate + CoA (R01196, EC 1.2.7.1, 1.2.7.11). Catalysed by pyruvate ferredoxin oxidoreductase alpha subunit: DESME_08130; pyruvate ferredoxin oxidoreductase beta subunit: DESME_08125; pyruvate ferredoxin oxidoreductase delta subunit: DESME_08135; pyruvate ferredoxin oxidoreductase gamma subunit: DESME_08120; 2-oxoglutarate/2-oxoacid ferredoxin oxidoreductase subunit alpha: DESME_10210; 2-oxoglutarate/2-oxoacid ferredoxin oxidoreductase subunit beta: DESME_10205; pyruvate-ferredoxin/flavodoxin oxidoreductase: DESME_00120, DESME_13670. Alternatively: Pyruvate + CoA + Oxidized flavodoxin <=> Acetyl-CoA + CO2 + Reduced flavodoxin (R10866, EC 1.2.8.1). Catalysed by pyruvate-ferredoxin/flavodoxin oxidoreductase: DESME_00120, DESME_13670.
Step 4: Enzyme N6-(dihydrolipoyl)lysine <=> Enzyme N6-(lipoyl)lysine. Enzyme N6-(dihydrolipoyl)lysine + NAD+ <=> Enzyme N6-(lipoyl)lysine + NADH + H+ (R07618, EC 1.8.1.4). Catalysed by dihydrolipoyl dehydrogenase: DESME_12430.

Reaction sequence 26
Step 1: D-Glucose 1-phosphate <=> dTDP-glucose. dTTP + D-Glucose 1-phosphate <=> Diphosphate + dTDP-glucose (R02328, EC 2.7.7.24). Catalysed by glucose-1-phosphate thymidylyltransferase: DESME_14375.
Step 2: dTDP-glucose <=> dTDP-4-oxo-6-deoxy-D-glucose. dTDP-glucose <=> dTDP-4-oxo-6-deoxy-D-glucose + H2O (R06513, EC 4.2.1.46). Catalysed by dTDP-glucose 4,6-dehydratase: DESME_14365.
Step 3: dTDP-4-oxo-6-deoxy-D-glucose <=> dTDP-4-dehydro-beta-L-rhamnose (R06514, EC 5.1.3.13). Catalysed by dTDP-4-dehydrorhamnose 3,5-epimerase: DESME_14370.
Step 4: dTDP-4-dehydro-beta-L-rhamnose <=> dTDP-L-rhamnose. dTDP-L-rhamnose + NADP+ <=> dTDP-4-dehydro-beta-L-rhamnose + NADPH + H+ (R02777, EC 1.1.1.133). Catalysed by dTDP-4-dehydrorhamnose reductase: DESME_14320.

Reaction sequence 27 (genes listed for only part of it)
Step 1: D-Glucose 1-phosphate <=> UDP-glucose. UTP + D-Glucose 1-phosphate <=> Diphosphate + UDP-glucose (R00289, EC 2.7.7.9). Catalysed by UTP--glucose-1-phosphate uridylyltransferase: DESME_14550.
Step 2: UDP-glucose <=> Amylose. Reaction R00292. No gene is listed for this step.
Step 3: From the substrate of step 1: D-Glucose 1-phosphate <=> ADP-glucose. ATP + D-Glucose 1-phosphate <=> Diphosphate + ADP-glucose (R00948, EC 2.7.7.27). Catalysed by glucose-1-phosphate adenylyltransferase: glgC (DESME_06825), DESME_06830, DESME_08215, glgC (DESME_08220).
Step 4: ADP-glucose <=> Amylose. ADP-glucose + Amylose <=> ADP + Amylose (R02421, EC 2.4.1.21). Catalysed by starch synthase: DESME_08210.
Step 5: Amylose <=> Starch (R02110, EC 2.4.1.18). Catalysed by 1,4-alpha-glucan branching enzyme: DESME_08230.

Reaction sequence 28
Step 1: 5-(2-Hydroxyethyl)-4-methylthiazole <=> 4-Methyl-5-(2-phosphooxyethyl)thiazole. ATP + 5-(2-Hydroxyethyl)-4-methylthiazole <=> ADP + 4-Methyl-5-(2-phosphooxyethyl)thiazole (R04448, EC 2.7.1.50). Catalysed by hydroxyethylthiazole kinase: DESME_03100.
Step 2: New starting compound: 4-Amino-5-hydroxymethyl-2-methylpyrimidine <=> 4-Amino-2-methyl-5-(phosphooxymethyl)pyrimidine. ATP + 4-Amino-5-hydroxymethyl-2-methylpyrimidine <=> ADP + 4-Amino-2-methyl-5-(phosphooxymethyl)pyrimidine (R03471, EC 2.7.1.49). Catalysed by hydroxymethylpyrimidine/phosphomethylpyrimidine kinase: DESME_03105.
Step 3: 4-Amino-2-methyl-5-(phosphooxymethyl)pyrimidine <=> 4-Amino-5-hydroxymethyl-2-methylpyrimidine diphosphate. ATP + 4-Amino-2-methyl-5-(phosphooxymethyl)pyrimidine <=> ADP + 4-Amino-5-hydroxymethyl-2-methylpyrimidine diphosphate (R04509, EC 2.7.4.7). Catalysed by hydroxymethylpyrimidine/phosphomethylpyrimidine kinase: DESME_03105.
Step 4: 4-Amino-5-hydroxymethyl-2-methylpyrimidine diphosphate + 4-Methyl-5-(2-phosphooxyethyl)thiazole <=> Thiamin monophosphate. 4-Amino-5-hydroxymethyl-2-methylpyrimidine diphosphate + 4-Methyl-5-(2-phosphooxyethyl)thiazole <=> Diphosphate + Thiamin monophosphate (R03223, EC 2.5.1.3). Catalysed by thiamine-phosphate pyrophosphorylase: DESME_03095.

Reaction sequence 29
Step 1: 3-Phospho-D-glycerate <=> 3-Phosphonooxypyruvate. 3-Phospho-D-glycerate + NAD+ <=> 3-Phosphonooxypyruvate + NADH + H+ (R01513, EC 1.1.1.95). Catalysed by D-3-phosphoglycerate dehydrogenase / 2-oxoglutarate reductase: DESME_14890.
Step 2: 3-Phosphonooxypyruvate <=> O-Phospho-L-serine. O-Phospho-L-serine + 2-Oxoglutarate <=> 3-Phosphonooxypyruvate + L-Glutamate (R04173, EC 2.6.1.52). Catalysed by phosphoserine aminotransferase: DESME_14895.
Step 3: O-Phospho-L-serine <=> L-Serine. O-Phospho-L-serine + H2O <=> L-Serine + Orthophosphate (R00582, EC 3.1.3.3). Catalysed by phosphoserine phosphatase: DESME_06570.

Reaction sequence 30
Step 1: L-Glutamate <=> L-Glutamyl 5-phosphate. ATP + L-Glutamate <=> ADP + L-Glutamyl 5-phosphate (R00239, EC 2.7.2.11). Catalysed by glutamate 5-kinase: DESME_05765.
Step 2: L-Glutamyl 5-phosphate <=> L-Glutamate 5-semialdehyde. L-Glutamate 5-semialdehyde + Orthophosphate + NADP+ <=> L-Glutamyl 5-phosphate + NADPH + H+ (R03313, EC 1.2.1.41). Catalysed by glutamate-5-semialdehyde dehydrogenase: proA (DESME_05770).
Step 3: L-Glutamate 5-semialdehyde <=> (S)-1-Pyrroline-5-carboxylate. L-Glutamate 5-semialdehyde <=> (S)-1-Pyrroline-5-carboxylate + H2O (R03314). Non-enzymatic.
Step 4: (S)-1-Pyrroline-5-carboxylate <=> L-Proline. L-Proline + NADP+ <=> (S)-1-Pyrroline-5-carboxylate + NADPH + H+ (R01251, EC 1.5.1.2). Catalysed by pyrroline-5-carboxylate reductase: DESME_05760.

Reaction sequence 31
Step 1: Phosphatidate <=> CDP-diacylglycerol. CTP + Phosphatidate <=> Diphosphate + CDP-diacylglycerol (R01799, EC 2.7.7.41). Catalysed by phosphatidate cytidylyltransferase: DESME_11320.
Step 2: CDP-diacylglycerol <=> Phosphatidylserine. CDP-diacylglycerol + L-Serine <=> CMP + Phosphatidylserine (R01800, EC 2.7.8.8). Catalysed by CDP-diacylglycerol---serine O-phosphatidyltransferase: DESME_06365.
Step 3: Phosphatidylserine <=> Phosphatidylethanolamine. Phosphatidylserine <=> Phosphatidylethanolamine + CO2 (R02055, EC 4.1.1.65). Catalysed by phosphatidylserine decarboxylase: DESME_04955, DESME_06360.

Reaction sequence 32
Step 1: Carbamoyl phosphate + L-Ornithine <=> L-Citrulline. Carbamoyl phosphate + L-Ornithine <=> Orthophosphate + L-Citrulline (R01398, EC 2.1.3.3). Catalysed by ornithine carbamoyltransferase: DESME_01825.
Step 2: L-Citrulline + L-Aspartate <=> N-(L-Arginino)succinate. ATP + L-Citrulline + L-Aspartate <=> AMP + Diphosphate + N-(L-Arginino)succinate (R01954, EC 6.3.4.5). Catalysed by argininosuccinate synthase: DESME_01830.
Step 3: N-(L-Arginino)succinate <=> L-Arginine + Fumarate. N-(L-Arginino)succinate <=> Fumarate + L-Arginine (R01086, EC 4.3.2.1). Catalysed by argininosuccinate lyase: DESME_01835.

Reaction sequence 33
Step 1: Siroheme <=> 12,18-Didecarboxysiroheme. Siroheme <=> 12,18-Didecarboxysiroheme + 2 CO2 (R12000, EC 4.1.1.111). Catalysed by siroheme decarboxylase: DESME_09250.
Step 2: 12,18-Didecarboxysiroheme <=> Fe-coproporphyrin III (R12001). Catalysed by Fe-coproporphyrin III synthase: DESME_09265.
Step 3: Fe-coproporphyrin III <=> Heme. Fe-coproporphyrin III + 2 S-Adenosyl-L-methionine <=> Heme + 2 CO2 + 2 5'-Deoxyadenosine + 2 L-Methionine (R12002, EC 1.3.98.6). Catalysed by AdoMet-dependent heme synthase: DESME_09255.

Reaction sequence 34
Step 1: L-Serine <=> O-Acetyl-L-serine. L-Serine + Acetyl-CoA <=> O-Acetyl-L-serine + CoA (R00586, EC 2.3.1.30). Catalysed by serine O-acetyltransferase: DESME_01340.
Step 2: O-Acetyl-L-serine + Hydrogen sulfide <=> L-Cysteine. O-Acetyl-L-serine + Hydrogen sulfide <=> L-Cysteine + Acetate (R00897, EC 2.5.1.47). Catalysed by cysteine synthase: DESME_06730.

Reaction sequence 35
Step 1: Acetyl-CoA <=> Acetyl phosphate. Acetyl-CoA + Orthophosphate <=> CoA + Acetyl phosphate (R00230, EC 2.3.1.8). Catalysed by phosphate acetyltransferase: DESME_12195.
Step 2: Acetyl phosphate <=> Acetate. ATP + Acetate <=> ADP + Acetyl phosphate (R00315, EC 2.7.2.1). Catalysed by acetate kinase: DESME_11815.

Reaction sequence 36
Step 1: UDP-N-acetyl-alpha-D-glucosamine <=> UDP-N-acetyl-D-mannosamine (R00420, EC 5.1.3.14). Catalysed by UDP-N-acetylglucosamine 2-epimerase (non-hydrolysing): DESME_15500.
Step 2: UDP-N-acetyl-D-mannosamine <=> UDP-N-acetyl-D-mannosaminouronate. UDP-N-acetyl-D-mannosamine + 2 NAD+ + H2O <=> UDP-N-acetyl-D-mannosaminouronate + 2 NADH + 2 H+ (R03317, EC 1.1.1.336). Catalysed by UDP-N-acetyl-D-mannosaminuronic acid dehydrogenase: DESME_04440.

Reaction sequence 37 (genes listed for only part of it)
Step 1: Palmitoyl-CoA <=> trans-Hexadec-2-enoyl-CoA. Palmitoyl-CoA + FAD <=> trans-Hexadec-2-enoyl-CoA + FADH2 (R01279, EC 1.3.8.7). Catalysed by acyl-CoA dehydrogenase: DESME_11445.
Step 2: trans-Hexadec-2-enoyl-CoA <=> (S)-3-Hydroxyhexadecanoyl-CoA. Reaction R04738. No gene is listed for this step.
Step 3: (S)-3-Hydroxyhexadecanoyl-CoA <=> 3-Oxopalmitoyl-CoA. (S)-3-Hydroxyhexadecanoyl-CoA + NAD+ <=> 3-Oxopalmitoyl-CoA + NADH + H+ (R04737, EC 1.1.1.35). Catalysed by 3-hydroxyacyl-CoA dehydrogenase: DESME_14640.
Step 4: 3-Oxopalmitoyl-CoA <=> Tetradecanoyl-CoA + Acetyl-CoA. Tetradecanoyl-CoA + Acetyl-CoA <=> CoA + 3-Oxopalmitoyl-CoA (R03991, EC 2.3.1.16). Catalysed by acetyl-CoA acyltransferase: DESME_14635.
Step 5: Tetradecanoyl-CoA <=> trans-Tetradec-2-enoyl-CoA. Tetradecanoyl-CoA + FAD <=> trans-Tetradec-2-enoyl-CoA + FADH2 (R03990, EC 1.3.8.7). Catalysed by acyl-CoA dehydrogenase: DESME_11445.
Step 6: trans-Tetradec-2-enoyl-CoA <=> (S)-3-Hydroxytetradecanoyl-CoA. Reaction R04740. No gene is listed for this step.
Step 7: (S)-3-Hydroxytetradecanoyl-CoA <=> 3-Oxotetradecanoyl-CoA. (S)-3-Hydroxytetradecanoyl-CoA + NAD+ <=> 3-Oxotetradecanoyl-CoA + NADH (R04739, EC 1.1.1.35). Catalysed by 3-hydroxyacyl-CoA dehydrogenase: DESME_14640.
Step 8: 3-Oxotetradecanoyl-CoA <=> Lauroyl-CoA + Acetyl-CoA. Lauroyl-CoA + Acetyl-CoA <=> CoA + 3-Oxotetradecanoyl-CoA (R03858, EC 2.3.1.16). Catalysed by acetyl-CoA acyltransferase: DESME_14635.
Step 9: Lauroyl-CoA <=> 2-trans-Dodecenoyl-CoA. Lauroyl-CoA + FAD <=> 2-trans-Dodecenoyl-CoA + FADH2 (R03857, EC 1.3.8.7). Catalysed by acyl-CoA dehydrogenase: DESME_11445.
Step 10: 2-trans-Dodecenoyl-CoA <=> (S)-3-Hydroxydodecanoyl-CoA. Reaction R04170. No gene is listed for this step.
Step 11: (S)-3-Hydroxydodecanoyl-CoA <=> 3-Oxododecanoyl-CoA. (S)-3-Hydroxydodecanoyl-CoA + NAD+ <=> 3-Oxododecanoyl-CoA + NADH + H+ (R04741, EC 1.1.1.35). Catalysed by 3-hydroxyacyl-CoA dehydrogenase: DESME_14640.
Step 12: 3-Oxododecanoyl-CoA <=> Decanoyl-CoA + Acetyl-CoA. Decanoyl-CoA + Acetyl-CoA <=> CoA + 3-Oxododecanoyl-CoA (R04742, EC 2.3.1.16). Catalysed by acetyl-CoA acyltransferase: DESME_14635.
Step 13: Decanoyl-CoA <=> trans-Dec-2-enoyl-CoA. Decanoyl-CoA + FAD <=> trans-Dec-2-enoyl-CoA + FADH2 (R04754, EC 1.3.8.7). Catalysed by acyl-CoA dehydrogenase: DESME_11445.
Step 14: trans-Dec-2-enoyl-CoA <=> (S)-Hydroxydecanoyl-CoA. Reaction R04744. No gene is listed for this step.
Step 15: (S)-Hydroxydecanoyl-CoA <=> 3-Oxodecanoyl-CoA. (S)-Hydroxydecanoyl-CoA + NAD+ <=> 3-Oxodecanoyl-CoA + NADH + H+ (R04743, EC 1.1.1.35). Catalysed by 3-hydroxyacyl-CoA dehydrogenase: DESME_14640.
Step 16: 3-Oxodecanoyl-CoA <=> Octanoyl-CoA + Acetyl-CoA. Octanoyl-CoA + Acetyl-CoA <=> CoA + 3-Oxodecanoyl-CoA (R03778, EC 2.3.1.16). Catalysed by acetyl-CoA acyltransferase: DESME_14635.
Step 17: Octanoyl-CoA <=> trans-Oct-2-enoyl-CoA. Octanoyl-CoA + FAD <=> trans-Oct-2-enoyl-CoA + FADH2 (R03777, EC 1.3.8.7). Catalysed by acyl-CoA dehydrogenase: DESME_11445.
Step 18: trans-Oct-2-enoyl-CoA <=> (S)-3-Hydroxyoctanoyl-CoA. Reaction R04746. No gene is listed for this step.
Step 19: (S)-3-Hydroxyoctanoyl-CoA <=> 3-Oxooctanoyl-CoA. (S)-3-Hydroxyoctanoyl-CoA + NAD+ <=> 3-Oxooctanoyl-CoA + NADH + H+ (R04745, EC 1.1.1.35). Catalysed by 3-hydroxyacyl-CoA dehydrogenase: DESME_14640.
Step 20: 3-Oxooctanoyl-CoA <=> Hexanoyl-CoA + Acetyl-CoA. Hexanoyl-CoA + Acetyl-CoA <=> CoA + 3-Oxooctanoyl-CoA (R04747, EC 2.3.1.16). Catalysed by acetyl-CoA acyltransferase: DESME_14635.
Step 21: Hexanoyl-CoA <=> trans-Hex-2-enoyl-CoA. Hexanoyl-CoA + FAD <=> trans-Hex-2-enoyl-CoA + FADH2 (R04751, EC 1.3.8.1, 1.3.8.7). Catalysed by butyryl-CoA dehydrogenase: DESME_03270, DESME_06985; acyl-CoA dehydrogenase: DESME_11445.
Step 22: trans-Hex-2-enoyl-CoA <=> (S)-Hydroxyhexanoyl-CoA. Reaction R04749. No gene is listed for this step.
Step 23: (S)-Hydroxyhexanoyl-CoA <=> 3-Oxohexanoyl-CoA. (S)-Hydroxyhexanoyl-CoA + NAD+ <=> 3-Oxohexanoyl-CoA + NADH + H+ (R04748, EC 1.1.1.35). Catalysed by 3-hydroxyacyl-CoA dehydrogenase: DESME_14640.
Step 24: 3-Oxohexanoyl-CoA <=> Butanoyl-CoA + Acetyl-CoA. Acetyl-CoA + Butanoyl-CoA <=> CoA + 3-Oxohexanoyl-CoA (R01177, EC 2.3.1.16, 2.3.1.9). Catalysed by acetyl-CoA C-acetyltransferase: DESME_07010, DESME_09075, DESME_11440, DESME_13940; acetyl-CoA acyltransferase: DESME_14635.
Step 25: Butanoyl-CoA <=> Crotonoyl-CoA. Butanoyl-CoA + FAD <=> FADH2 + Crotonoyl-CoA (R01175, EC 1.3.8.1, 1.3.8.7). Catalysed by butyryl-CoA dehydrogenase: DESME_03270, DESME_06985; acyl-CoA dehydrogenase: DESME_11445.
Step 26: Crotonoyl-CoA <=> (S)-3-Hydroxybutanoyl-CoA. (S)-3-Hydroxybutanoyl-CoA <=> Crotonoyl-CoA + H2O (R03026, EC 4.2.1.150). Catalysed by short-chain-enoyl-CoA hydratase: DESME_03300, DESME_07015, DESME_09080, DESME_14650.
Step 27: (S)-3-Hydroxybutanoyl-CoA <=> Acetoacetyl-CoA. (S)-3-Hydroxybutanoyl-CoA + NAD+ <=> Acetoacetyl-CoA + NADH + H+ (R01975, EC 1.1.1.35). Catalysed by 3-hydroxyacyl-CoA dehydrogenase: DESME_14640.
Step 28: Acetoacetyl-CoA <=> Acetyl-CoA. 2 Acetyl-CoA <=> CoA + Acetoacetyl-CoA (R00238, EC 2.3.1.16, 2.3.1.9). Catalysed by acetyl-CoA C-acetyltransferase: DESME_07010, DESME_09075, DESME_11440, DESME_13940; acetyl-CoA acyltransferase: DESME_14635.

Reaction sequence 38 (genes listed for only part of it)
Step 1: Uroporphyrinogen III <=> Precorrin 2. 2 S-Adenosyl-L-methionine + Uroporphyrinogen III <=> 2 S-Adenosyl-L-homocysteine + Precorrin 2 (R03194, EC 2.1.1.107). Catalysed by uroporphyrinogen III methyltransferase / synthase: DESME_09270.
Step 2: Precorrin 2 <=> Sirohydrochlorin. Precorrin 2 + NAD+ <=> Sirohydrochlorin + NADH + H+ (R03947, EC 1.3.1.76). Catalysed by precorrin-2 dehydrogenase: DESME_09285.
Step 3: Sirohydrochlorin <=> Cobalt-sirohydrochlorin. Reaction R05807. No gene is listed for this step.
Step 4: Cobalt-sirohydrochlorin <=> Cobalt-factor III. Cobalt-sirohydrochlorin + S-Adenosyl-L-methionine <=> Cobalt-factor III + S-Adenosyl-L-homocysteine (R05808, EC 2.1.1.151). Catalysed by precorrin-2/cobalt-factor-2 C20-methyltransferase: DESME_03890.
Step 5: Cobalt-factor III <=> Cobalt-precorrin 4. S-Adenosyl-L-methionine + Cobalt-factor III + Reduced acceptor <=> S-Adenosyl-L-homocysteine + Cobalt-precorrin 4 + Acceptor (R11580, EC 2.1.1.272). Catalysed by precorrin-3B C17-methyltransferase / cobalt-factor III methyltransferase: DESME_03905.
Step 6: Cobalt-precorrin 4 <=> Cobalt-precorrin 5A. Cobalt-precorrin 4 + S-Adenosyl-L-methionine <=> Cobalt-precorrin 5A + S-Adenosyl-L-homocysteine (R05810, EC 2.1.1.271). Catalysed by precorrin-4/cobalt-precorrin-4 C11-methyltransferase: cbiF (DESME_03895).
Step 7: Cobalt-precorrin 5A <=> Cobalt-precorrin 5B. Cobalt-precorrin 5A + H2O <=> Cobalt-precorrin 5B + Acetaldehyde (R07772, EC 3.7.1.12). Catalysed by cobalt-precorrin 5A hydrolase: DESME_03900.
Step 8: Cobalt-precorrin 5B <=> Cobalt-precorrin 6. Cobalt-precorrin 5B + S-Adenosyl-L-methionine <=> Cobalt-precorrin 6 + S-Adenosyl-L-homocysteine (R07773, EC 2.1.1.195). Catalysed by cobalt-precorrin-5B (C1)-methyltransferase: DESME_03880.
Step 9: Cobalt-precorrin 6 <=> Cobalt-dihydro-precorrin 6. Cobalt-precorrin 6 + NADH + H+ <=> Cobalt-dihydro-precorrin 6 + NAD+ (R05812, EC 1.3.1.106). Catalysed by precorrin-6A/cobalt-precorrin-6A reductase: DESME_03910, DESME_05660.
Step 10: Cobalt-dihydro-precorrin 6 <=> Cobalt-precorrin 7. Cobalt-dihydro-precorrin 6 + S-Adenosyl-L-methionine <=> Cobalt-precorrin 7 + S-Adenosyl-L-homocysteine + CO2 (R07774, EC 2.1.1.196). Catalysed by precorrin-6B C5,15-methyltransferase / cobalt-precorrin-6B C5,C15-methyltransferase: DESME_03885.
Step 11: Cobalt-precorrin 7 <=> Cobalt-precorrin 8. Cobalt-precorrin 7 + S-Adenosyl-L-methionine <=> Cobalt-precorrin 8 + S-Adenosyl-L-homocysteine (R07775, EC 2.1.1.289). Catalysed by precorrin-6B C5,15-methyltransferase / cobalt-precorrin-6B C5,C15-methyltransferase: DESME_03885.
Step 12: Cobalt-precorrin 8 <=> Cobyrinate (R05814, EC 5.4.99.60). Catalysed by precorrin-8X/cobalt-precorrin-8 methylmutase: DESME_03920.
Step 13: Cobyrinate <=> Cob(II)yrinate a,c diamide. Cobyrinate + 2 L-Glutamine + 2 ATP + 2 H2O <=> Cob(II)yrinate a,c diamide + 2 L-Glutamate + 2 ADP + 2 Orthophosphate (R05815, EC 6.3.5.11). Catalysed by cobyrinic acid a,c-diamide synthase: DESME_03935.

Reaction sequence 39 (genes listed for only part of it)
Step 1: Acetyl-CoA + Oxaloacetate <=> Citrate. Reaction R00351 (DESME_08325), as in step 1 of reaction sequence 9.
Step 2: Citrate <=> Isocitrate. Reaction R01325 (DESME_02895), as in step 2 of reaction sequence 9. Then: Reaction R01900 (DESME_02895), as in step 2 of reaction sequence 9. Alternatively: Reaction R01324 (DESME_02895), as in step 2 of reaction sequence 9.
Step 3: Isocitrate <=> 2-Oxoglutarate. Reaction R01899 (DESME_04990), as in step 3 of reaction sequence 9. Then: Reaction R00268 (DESME_04990), as in step 3 of reaction sequence 9. Alternatively: Reaction R00267 (DESME_04990), as in step 3 of reaction sequence 9.
Step 4: 2-Oxoglutarate + Enzyme N6-(lipoyl)lysine => [Dihydrolipoyllysine-residue succinyltransferase] S-succinyldihydrolipoyllysine. Reaction R00621 then R03316 or R01700. No gene is listed for this step.
Step 5: [Dihydrolipoyllysine-residue succinyltransferase] S-succinyldihydrolipoyllysine => Succinyl-CoA + Enzyme N6-(dihydrolipoyl)lysine. Reaction R02570. No gene is listed for this step.
Step 6: Enzyme N6-(dihydrolipoyl)lysine <=> Enzyme N6-(lipoyl)lysine. Reaction R07618 (DESME_12430), as in step 4 of reaction sequence 25.
* Alternative to steps 4-5: 2-Oxoglutarate <=> Succinyl-CoA. 2 Reduced ferredoxin + Succinyl-CoA + CO2 + 2 H+ <=> 2 Oxidized ferredoxin + 2-Oxoglutarate + CoA (R01197, EC 1.2.7.11, 1.2.7.3). Catalysed by 2-oxoglutarate/2-oxoacid ferredoxin oxidoreductase subunit alpha: DESME_10210; 2-oxoglutarate/2-oxoacid ferredoxin oxidoreductase subunit beta: DESME_10205; 2-oxoglutarate ferredoxin oxidoreductase subunit delta: DESME_10215; 2-oxoglutarate ferredoxin oxidoreductase subunit gamma: DESME_10200.
Step 7: Succinyl-CoA <=> Succinate. ATP + Succinate + CoA <=> ADP + Orthophosphate + Succinyl-CoA (R00405, EC 6.2.1.5). Catalysed by succinyl-CoA synthetase alpha subunit: DESME_06080; succinyl-CoA synthetase beta subunit: DESME_06070.
Step 8: Succinate <=> Fumarate. Reaction R02164. No gene is listed for this step.
Step 9: Fumarate <=> (S)-Malate. (S)-Malate <=> Fumarate + H2O (R01082, EC 4.2.1.2). Catalysed by fumarate hydratase subunit alpha: DESME_13805; fumarate hydratase subunit beta: DESME_13800.
Step 10: (S)-Malate <=> Oxaloacetate. Reaction R00342 or R00361. No gene is listed for this step.

Reaction sequence 40 (genes listed for only part of it)
Step 1: 5-Phospho-alpha-D-ribose 1-diphosphate + L-Glutamine <=> 5-Phosphoribosylamine. 5-Phosphoribosylamine + Diphosphate + L-Glutamate <=> L-Glutamine + 5-Phospho-alpha-D-ribose 1-diphosphate + H2O (R01072, EC 2.4.2.14). Catalysed by amidophosphoribosyltransferase: DESME_04490.
Step 2: 5-Phosphoribosylamine <=> 5'-Phosphoribosylglycinamide. ATP + 5-Phosphoribosylamine + Glycine <=> ADP + Orthophosphate + 5'-Phosphoribosylglycinamide (R04144, EC 6.3.4.13). Catalysed by phosphoribosylamine---glycine ligase: DESME_04510.
Step 3: 5'-Phosphoribosylglycinamide <=> 5'-Phosphoribosyl-N-formylglycinamide. 10-Formyltetrahydrofolate + 5'-Phosphoribosylglycinamide <=> Tetrahydrofolate + 5'-Phosphoribosyl-N-formylglycinamide (R04325, EC 2.1.2.2). Catalysed by phosphoribosylglycinamide formyltransferase 1: DESME_04500.
Step 4: 5'-Phosphoribosyl-N-formylglycinamide <=> 2-(Formamido)-N1-(5'-phosphoribosyl)acetamidine. ATP + 5'-Phosphoribosyl-N-formylglycinamide + L-Glutamine + H2O <=> ADP + Orthophosphate + 2-(Formamido)-N1-(5'-phosphoribosyl)acetamidine + L-Glutamate (R04463, EC 6.3.5.3). Catalysed by phosphoribosylformylglycinamidine synthase: DESME_08200.
Step 5: 2-(Formamido)-N1-(5'-phosphoribosyl)acetamidine <=> Aminoimidazole ribotide. ATP + 2-(Formamido)-N1-(5'-phosphoribosyl)acetamidine <=> ADP + Orthophosphate + Aminoimidazole ribotide (R04208, EC 6.3.3.1). Catalysed by phosphoribosylformylglycinamidine cyclo-ligase: DESME_04495.
Step 6: Aminoimidazole ribotide <=> 5-Carboxyamino-1-(5-phospho-D-ribosyl)imidazole. Reaction R07404. No gene is listed for this step.
Step 7: 5-Carboxyamino-1-(5-phospho-D-ribosyl)imidazole <=> 1-(5-Phospho-D-ribosyl)-5-amino-4-imidazolecarboxylate (R07405, EC 5.4.99.18). Catalysed by 5-(carboxyamino)imidazole ribonucleotide mutase: DESME_04475.
Step 8: 1-(5-Phospho-D-ribosyl)-5-amino-4-imidazolecarboxylate <=> 1-(5'-Phosphoribosyl)-5-amino-4-(N-succinocarboxamide)-imidazole. ATP + 1-(5-Phospho-D-ribosyl)-5-amino-4-imidazolecarboxylate + L-Aspartate <=> ADP + Orthophosphate + 1-(5'-Phosphoribosyl)-5-amino-4-(N-succinocarboxamide)-imidazole (R04591, EC 6.3.2.6). Catalysed by phosphoribosylaminoimidazole-succinocarboxamide synthase: DESME_04485.
Step 9: 1-(5'-Phosphoribosyl)-5-amino-4-(N-succinocarboxamide)-imidazole <=> 1-(5'-Phosphoribosyl)-5-amino-4-imidazolecarboxamide. 1-(5'-Phosphoribosyl)-5-amino-4-(N-succinocarboxamide)-imidazole <=> Fumarate + 1-(5'-Phosphoribosyl)-5-amino-4-imidazolecarboxamide (R04559, EC 4.3.2.2). Catalysed by adenylosuccinate lyase: DESME_04480, DESME_15745.
Step 10: 1-(5'-Phosphoribosyl)-5-amino-4-imidazolecarboxamide <=> 1-(5'-Phosphoribosyl)-5-formamido-4-imidazolecarboxamide. 10-Formyltetrahydrofolate + 1-(5'-Phosphoribosyl)-5-amino-4-imidazolecarboxamide <=> Tetrahydrofolate + 1-(5'-Phosphoribosyl)-5-formamido-4-imidazolecarboxamide (R04560, EC 2.1.2.3). Catalysed by phosphoribosylaminoimidazolecarboxamide formyltransferase / IMP cyclohydrolase: purH (DESME_04505).
Step 11: 1-(5'-Phosphoribosyl)-5-formamido-4-imidazolecarboxamide <=> IMP. IMP + H2O <=> 1-(5'-Phosphoribosyl)-5-formamido-4-imidazolecarboxamide (R01127, EC 3.5.4.10). Catalysed by phosphoribosylaminoimidazolecarboxamide formyltransferase / IMP cyclohydrolase: purH.

Reaction sequence 41 (genes listed for only part of it)
Step 1: GTP <=> Formamidopyrimidine nucleoside triphosphate. Reaction R00428 (DESME_06610), as in step 1 of reaction sequence 8.
Step 2: Formamidopyrimidine nucleoside triphosphate <=> 2,5-Diaminopyrimidine nucleoside triphosphate. Reaction R05046 (DESME_06610), as in step 2 of reaction sequence 8.
Step 3: 2,5-Diaminopyrimidine nucleoside triphosphate <=> 2,5-Diamino-6-(5'-triphosphoryl-3',4'-trihydroxy-2'-oxopentyl)-amino-4-oxopyrimidine. Reaction R05048 (DESME_06610), as in step 3 of reaction sequence 8.
Step 4: 2,5-Diamino-6-(5'-triphosphoryl-3',4'-trihydroxy-2'-oxopentyl)-amino-4-oxopyrimidine <=> 7,8-Dihydroneopterin 3'-triphosphate. Reaction R04639 (DESME_06610), as in step 4 of reaction sequence 8.
Step 5: 7,8-Dihydroneopterin 3'-triphosphate <=> Dihydroneopterin phosphate. Reaction R04638. No gene is listed for this step.
Step 6: Dihydroneopterin phosphate <=> 7,8-Dihydroneopterin. Reaction R04621. No gene is listed for this step.
Step 7: 7,8-Dihydroneopterin <=> 6-(Hydroxymethyl)-7,8-dihydropterin. 7,8-Dihydroneopterin <=> Glycolaldehyde + 6-(Hydroxymethyl)-7,8-dihydropterin (R03504, EC 4.1.2.25). Catalysed by 7,8-dihydroneopterin aldolase/epimerase/oxygenase: DESME_00405.
Step 8: 6-(Hydroxymethyl)-7,8-dihydropterin <=> 6-Hydroxymethyl-7,8-dihydropterin diphosphate. ATP + 6-(Hydroxymethyl)-7,8-dihydropterin <=> AMP + 6-Hydroxymethyl-7,8-dihydropterin diphosphate (R03503, EC 2.7.6.3). Catalysed by 2-amino-4-hydroxy-6-hydroxymethyldihydropteridine diphosphokinase: DESME_00410.
Step 9: From the product of step 7: 6-(Hydroxymethyl)-7,8-dihydropterin <=> Dihydropteroate. 6-(Hydroxymethyl)-7,8-dihydropterin + 4-Aminobenzoate <=> Dihydropteroate + H2O (R03066, EC 2.5.1.15). Catalysed by dihydropteroate synthase: DESME_00400.
Step 10: From the product of step 8: 6-Hydroxymethyl-7,8-dihydropterin diphosphate <=> Dihydropteroate. 6-Hydroxymethyl-7,8-dihydropterin diphosphate + 4-Aminobenzoate <=> Diphosphate + Dihydropteroate (R03067, EC 2.5.1.15). Catalysed by dihydropteroate synthase: DESME_00400.
Step 11: Dihydropteroate <=> Dihydrofolate. ATP + Dihydropteroate + L-Glutamate <=> ADP + Orthophosphate + Dihydrofolate (R02237, EC 6.3.2.12, 6.3.2.17). Catalysed by dihydrofolate synthase / folylpolyglutamate synthase: DESME_13550.
Step 12: Dihydrofolate <=> Tetrahydrofolate. Reaction R00936 or R00939. No gene is listed for this step.

Reaction sequence 42 (genes listed for only part of it)
Step 1: L-Aspartate <=> 4-Phospho-L-aspartate. Reaction R00480 (DESME_08455, DESME_11185), as in step 1 of reaction sequence 6.
Step 2: 4-Phospho-L-aspartate <=> L-Aspartate 4-semialdehyde. Reaction R02291 (DESME_11190), as in step 2 of reaction sequence 6.
Step 3: L-Aspartate 4-semialdehyde <=> (2S,4S)-4-Hydroxy-2,3,4,5-tetrahydrodipicolinate. Reaction R10147 (DESME_11180), as in step 3 of reaction sequence 6.
Step 4: (2S,4S)-4-Hydroxy-2,3,4,5-tetrahydrodipicolinate <=> 2,3,4,5-Tetrahydrodipicolinate. Reaction R04198 (DESME_11205), as in step 4 of reaction sequence 6. Alternatively: Reaction R04199 (DESME_11205), as in step 4 of reaction sequence 6.
Step 5: 2,3,4,5-Tetrahydrodipicolinate <=> N-Succinyl-2-L-amino-6-oxoheptanedioate. Reaction R04365. No gene is listed for this step.
Step 6: N-Succinyl-2-L-amino-6-oxoheptanedioate <=> N-Succinyl-LL-2,6-diaminoheptanedioate. N-Succinyl-LL-2,6-diaminoheptanedioate + 2-Oxoglutarate <=> N-Succinyl-2-L-amino-6-oxoheptanedioate + L-Glutamate (R04475, EC 2.6.1.17). Catalysed by acetylornithine/N-succinyldiaminopimelate aminotransferase: DESME_01770.
Step 7: N-Succinyl-LL-2,6-diaminoheptanedioate <=> LL-2,6-Diaminoheptanedioate. N-Succinyl-LL-2,6-diaminoheptanedioate + H2O <=> Succinate + LL-2,6-Diaminoheptanedioate (R02734, EC 3.5.1.18). Catalysed by succinyl-diaminopimelate desuccinylase: DESME_07480.
Step 8: LL-2,6-Diaminoheptanedioate <=> meso-2,6-Diaminoheptanedioate. Reaction R02735 (DESME_12035), as in step 6 of reaction sequence 6.
Step 9: meso-2,6-Diaminoheptanedioate <=> L-Lysine. Reaction R00451 (DESME_15655), as in step 7 of reaction sequence 6.

Reaction sequence 43
Step 1: Cob(II)yrinate a,c diamide <=> Adenosyl cobyrinate a,c diamide. 2 ATP + 2 Cob(II)yrinate a,c diamide + [Reduced NADPH---hemoprotein reductase] <=> 2 Triphosphate + 2 Adenosyl cobyrinate a,c diamide + [Oxidized NADPH---hemoprotein reductase] (R12184, EC 2.5.1.17). Catalysed by cob(I)alamin adenosyltransferase: DESME_03940, DESME_06475.
Step 2: Adenosyl cobyrinate a,c diamide <=> Adenosyl cobyrinate hexaamide. Adenosyl cobyrinate a,c diamide + 4 L-Glutamine + 4 ATP + 4 H2O <=> Adenosyl cobyrinate hexaamide + 4 L-Glutamate + 4 Orthophosphate + 4 ADP (R05225, EC 6.3.5.10). Catalysed by adenosylcobyric acid synthase: DESME_03925.
Step 3: Adenosyl cobyrinate hexaamide <=> Adenosyl cobinamide. ATP + Adenosyl cobyrinate hexaamide + (R)-1-Aminopropan-2-ol <=> ADP + Orthophosphate + Adenosyl cobinamide (R07302, EC 6.3.1.10). Catalysed by adenosylcobinamide-phosphate synthase: DESME_03930.

Name of this pathway: Metabolic pathways - Desulfitobacterium metallireducens
KEGG pathway dmt01100
